Vitamin B12 metabolism in Cutibacterium acnes HL110PA4
Subsystem of AGORA2 Cutibacterium acnes HL110PA4, a genome-scale metabolic model of Cutibacterium acnes HL110PA4, version 2.01. It holds 28 reactions and 29 genes.

1. Cobinamide adenyltransferase, EC 2.5.1.17
   ATP + Cobinamide + H+ ⇌ Adenosyl cobinamide + triphosphate(5-)  (cytosol)
   Genes: HMPREF9578_RS02020
   MetaNetX MNXR81868

2. Adenosyl cobinamide kinase, EC 2.7.1.156
   Adenosyl cobinamide + ATP → Adenosyl cobinamide phosphate + ADP + H+  (cytosol)
   Genes: WP_002520870.1 or HMPREF9578_RS05875 or HMPREF9578_RS05885
   MetaNetX MNXR81559

3. Adenosyl cobinamide phosphate guanyltransferase, EC 2.7.1.156
   Adenosyl cobinamide phosphate + GTP + H+ → Adenosine-GDP-cobinamide + Diphosphate  (cytosol)
   Genes: 765080.3.1958_35.peg
   MetaNetX MNXR356

4. Adenosylcobalamin 5-phosphate synthase, EC 3.1.3.73
   Adenosine-GDP-cobinamide + N1-(alpha-D-ribosyl)-5,6-dimethylbenzimidazole → Adenosylcobalamin + GMP + H+  (cytosol)
   Genes: 765080.3.1957_37.peg
   MetaNetX MNXR81563

5. Adenosyl cobinamide kinase (GTP), EC 2.7.1.156
   Adenosyl cobinamide + GTP → Adenosyl cobinamide phosphate + GDP + H+  (cytosol)
   Genes: HMPREF9578_RS05875 or WP_002520870.1 or HMPREF9578_RS05885
   MetaNetX MNXR85460

6. precorrin-3B C17-methyltransferase, EC 2.1.1.131
   S-Adenosyl-L-methionine + cobalt-precorrin 3 → S-Adenosyl-L-homocysteine + cobalt-precorrin 4  (cytosol)
   Genes: 765080.3.1978_9.peg
   MetaNetX MNXR68567

7. S adenosyl L methionine precorrin 1 C methyltransferase
   S-Adenosyl-L-methionine + Precorrin 1 ⇌ S-Adenosyl-L-homocysteine + dihydrosirohydrochlorin  (cytosol)
   Genes: HMPREF9578_RS01955 or HMPREF9578_RS02030 or HMPREF9578_RS04165
   MetaNetX MNXR6043

8. S adenosyl L methionine uroporphyrinogen III C methyltransferase
   S-Adenosyl-L-methionine + Uroporphyrinogen III ⇌ S-Adenosyl-L-homocysteine + H+ + Precorrin 1  (cytosol)
   Genes: HMPREF9578_RS01955 or HMPREF9578_RS02030 or HMPREF9578_RS04165
   MetaNetX MNXR5475

9. precorrin-2 C20-methyltransferase, EC 2.1.1.130
   S-Adenosyl-L-methionine + dihydrosirohydrochlorin → S-Adenosyl-L-homocysteine + H+ + Precorrin 3 A  (cytosol)
   Genes: 765080.3.1980.peg
   MetaNetX MNXR4115

10. sirohydrochlorin dehydrogenase (NAD), EC 1.3.1.76, 2.1.1.107
   dihydrosirohydrochlorin + NAD+ → H+ + NADH + sirohydrochlorin  (cytosol)
   Genes: 765080.3.1495_2.peg or 765080.3.1960_2.peg or 765080.3.1977_1.peg
   MetaNetX MNXR69898

11. sirohydrochlorin ferrochelatase, EC 2.1.1.107, 1.3.1.76, 4.99.1.4
   Fe2+ + sirohydrochlorin → 3 H+ + Siroheme  (cytosol)
   MetaNetX MNXR69900

12. precorrin-6A reductase, EC 1.3.1.54
   cobalt-precorrin 6 + H+ + NADPH → cobalt-dihydro-precorrin 6 + NADP+  (cytosol)
   Genes: 765080.3.1959_15.peg
   MetaNetX MNXR82030

13. precorrin-6Y C5,15-methyltransferase (decarboxylating), EC 2.1.1.132
   2 S-Adenosyl-L-methionine + cobalt-dihydro-precorrin 6 → 2 S-Adenosyl-L-homocysteine + CO2 + cobalt-precorrin 8 + H+  (cytosol)
   Genes: 765080.3.1963_21.peg
   MetaNetX MNXR71639

14. precorrin-8X methylmutase, EC 5.4.1.2
   cobalt-precorrin 8 ⇌ Cobyrinate  (cytosol)
   Genes: 765080.3.1969_24.peg
   MetaNetX MNXR82041

15. Cob(II)yrinate a,c-diamide synthase (glutamine-hydrolysing), EC 6.3.1.-
   2 ATP + Cobyrinate + 2 L-glutamine + H2O → 2 ADP + Cob(II)yrinate a,c diamide + 2 L-glutamate + H+ + Diphosphate  (cytosol)
   Genes: 765080.3.1961_27.peg
   MetaNetX MNXR82083

16. cob(II)yrinic acid a,c-diamide reductase, EC 1.16.8.1
   2 Cob(II)yrinate a,c diamide + NADH → 2 Cob(I)yrinate a,c diamide + H+ + NAD+  (cytosol)
   Genes: HMPREF9578_RS07400
   MetaNetX MNXR71302

17. cob(I)yrinic acid a,c-diamide adenosyltransferase, EC 2.5.1.17
   ATP + Cob(I)yrinate a,c diamide + H+ → Adenosyl cobyrinate diamide + triphosphate(5-)  (cytosol)
   Genes: 765080.3.1962_29.peg or 765080.3.479_31.peg
   MetaNetX MNXR82082

18. adenosylcobyric acid synthase (glutamine-hydrolysing), EC 6.3.5.10
   Adenosyl cobyrinate diamide + 4 ATP + 4 L-glutamine + 4 H2O → adenosyl-cobyric acid + 4 ADP + 4 L-glutamate + 4 H+ + 4 phosphate  (cytosol)
   Genes: 765080.3.1982.peg
   MetaNetX MNXR81554

19. adenosylcobinamide-phosphate synthase, EC 6.3.1.10
   adenosyl-cobyric acid + D-1-Aminopropan-2-ol O-phosphate + ATP → Adenosyl cobinamide phosphate + ADP + H+ + phosphate  (cytosol)
   Genes: 765080.3.1983_33.peg
   MetaNetX MNXR469

20. Oxygen Independent coproporphyrinogen-III oxidase, EC 1.3.99.22
   2 S-Adenosyl-L-methionine + Coproporphyrinogen III → 2 CO2 + 2 5-Deoxyadenosine + 2 L-methionine + Protoporphyrinogen IX  (cytosol)
   MetaNetX MNXR1273

21. precorrin-3B C17-methyltransferase, EC 2.1.1.131
   S-Adenosyl-L-methionine + Precorrin 3B → S-Adenosyl-L-homocysteine + 3 H+ + Precorrin 4  (cytosol)
   Genes: 765080.3.1978_9.peg
   MetaNetX MNXR4114

22. precorrin-4 C11-methyltransferase, EC 2.1.1.133
   S-Adenosyl-L-methionine + Precorrin 4 → S-Adenosyl-L-homocysteine + H+ + Precorrin 5  (cytosol)
   Genes: 765080.3.1979.peg
   MetaNetX MNXR4113

23. Precorrin 5 <=> Precorrin 6X, EC 2.1.1.152
   S-Adenosyl-L-methionine + H2O + Precorrin 5 → Acetate + S-Adenosyl-L-homocysteine + H+ + Precorrin 6A  (cytosol)
   Genes: 765080.3.1914.peg
   MetaNetX MNXR4564

24. precorrin-6A reductase, EC 1.3.1.54
   H+ + NADPH + Precorrin 6A → NADP+ + Precorrin 6B  (cytosol)
   Genes: 765080.3.1959_15.peg
   MetaNetX MNXR83575

25. precorrin-8X methylmutase, EC 5.4.1.2
   H+ + Precorrin 8 → Hydrogenobyrinate  (cytosol)
   Genes: 765080.3.1969_24.peg
   MetaNetX MNXR83577

26. Hydrogenobyrinate  <=> Hydrogenobyrinate a,c diamide, EC 6.3.5.9, 6.3.5.11
   2 ATP + 2 L-glutamine + H2O + Hydrogenobyrinate → 2 ADP + 2 L-glutamate + H+ + Hydrogenobyrinate a,c diamide + Diphosphate  (cytosol)
   Genes: 765080.3.1961_27.peg
   MetaNetX MNXR69835

27. cobaltochelatase, EC 6.6.1.2
   ATP + Co2+ + H2O + Hydrogenobyrinate a,c diamide → ADP + Cob(II)yrinate a,c diamide + 3 H+ + phosphate  (cytosol)
   Genes: 765080.3.1254_48.peg or 765080.3.1255_48_47.peg or 765080.3.1255_48_47.peg or 765080.3.900_48_47.peg or 765080.3.900_48_47.peg or 765080.3.901_48_47.peg or 765080.3.901_48_47.peg
   MetaNetX MNXR82024

28. alpha-ribazole 5-phosphate phosphatase, EC 3.1.3.-
   N1-(5-Phospho-alpha-D-ribosyl)-5,6-dimethylbenzimidazole + H2O → phosphate + N1-(alpha-D-ribosyl)-5,6-dimethylbenzimidazole  (cytosol)
   MetaNetX MNXR4671